One subsystem of SRR9275259.asm1 (Gibbons-Lab/2021_microbiome_course_data), a genome-scale metabolic model of an organism or community that the file does not name: 21 reactions and 11 genes.
The model file names no subsystems; reactions are grouped by the subsystem or pathway that their identifiers have in BiGG, VMH, KEGG or MetaCyc, so a group may be only a fragment of its pathway.

1. Linoleoyl-CoA hydrolase (18:2(9Z,12Z)), EC 3.1.2.2
   H2O + Linoleic coenzyme A => CoA + H+ + Linoleic acid (all cis C18:2) n-6  (cytosol)
   Genes: k141_1527_83

2. Fatty acid  CoA ligase  tetradecenoate, EC 6.2.1.3
   ATP + CoA + Tetradecenoate (n-C14:1) => AMP + Diphosphate + Tetradecenoyl-CoA (n-C14:1CoA)  (cytosol)
   Genes: k141_1643_67 or k141_1643_72 or k141_277_24 or k141_598_106 or k141_598_184 or k141_860_40

3. Fatty acid  CoA ligase  hexanoate
   ATP + CoA + Hexanoate (n-C6:0) => AMP + Hexanoyl-CoA (n-C6:0CoA) + Diphosphate  (cytosol)

4. Palmitoyl Coenzyme A Hydrolase
   H2O + Vaccenyl coenzyme A => CoA + H+ + Vaccenic acid  (cytosol)
   Genes: k141_1527_83

5. Malonyl-CoA Decarboxylase cytoplasmic, EC 4.1.1.9
   H+ + Malonyl CoA => Acetyl-CoA + CO2  (cytosol)
   Genes: k141_183_6 and k141_183_7

6. Fatty acid synthase  n C80   lumped reaction, EC 2.3.1.85
   Acetyl-CoA + 8 H+ + 3 Malonyl CoA + 6 NADPH => 3 CO2 + 4 CoA + 2 H2O + 6 NADP+ + Octanoate (n-C8:0)  (cytosol)
   Genes: k141_183_8 or (k141_1115_1 and k141_183_8)

7. Fatty acid synthase  n C100, EC 2.3.1.85
   3 H+ + Malonyl CoA + 2 NADPH + Octanoate (n-C8:0) => CO2 + CoA + Decanoate (n-C10:0) + H2O + 2 NADP+  (cytosol)
   Genes: k141_183_8 or (k141_1115_1 and k141_183_8)

8. Fatty acid synthase  n C120, EC 2.3.1.85
   Decanoate (n-C10:0) + 3 H+ + Malonyl CoA + 2 NADPH => CO2 + CoA + Dodecanoate (n-C12:0) + H2O + 2 NADP+  (cytosol)
   Genes: k141_183_8 or (k141_1115_1 and k141_183_8)

9. Fatty acid synthase  n C140, EC 2.3.1.85
   Dodecanoate (n-C12:0) + 3 H+ + Malonyl CoA + 2 NADPH => CO2 + CoA + H2O + 2 NADP+ + Tetradecanoate (n-C14:0)  (cytosol)
   Genes: k141_183_8 or (k141_1115_1 and k141_183_8)

10. Fatty acid synthase  n C160, EC 2.3.1.85
   3 H+ + Malonyl CoA + 2 NADPH + Tetradecanoate (n-C14:0) => CO2 + CoA + H2O + Hexadecanoate (n-C16:0) + 2 NADP+  (cytosol)
   Genes: k141_183_8 or (k141_1115_1 and k141_183_8)

11. Fatty acid synthase  n C180, EC 2.3.1.85
   3 H+ + Hexadecanoate (n-C16:0) + Malonyl CoA + 2 NADPH => CO2 + CoA + H2O + 2 NADP+ + Octadecanoate (n-C18:0)  (cytosol)
   Genes: k141_183_8 or (k141_1115_1 and k141_183_8)

12. Fatty acid oxidation (octadecanoate)
   ATP + 9 CoA + 8 FAD + 8 H2O + 8 NAD+ + Octadecanoate (n-C18:0) => 9 Acetyl-CoA + AMP + 8 FADH2 + 8 H+ + 8 NADH + Diphosphate  (cytosol)

13. Fatty acid synthase  n C181
   4 H+ + Hexadecanoate (n-C16:0) + Malonyl CoA + 3 NADPH + O2 => CO2 + CoA + 3 H2O + 3 NADP+ + Octadecenoate (n-C18:1)  (cytosol)
   Genes: k141_1115_1 and k141_183_8

14. Fatty acid synthase  n C161
   4 H+ + Malonyl CoA + 3 NADPH + O2 + Tetradecanoate (n-C14:0) => CO2 + CoA + 3 H2O + Hexadecenoate (n-C16:1) + 3 NADP+  (cytosol)
   Genes: k141_1115_1 and k141_183_8

15. FAO11
   ATP + 8 CoA + 6 FAD + 7 H2O + Hexadecenoate (n-C16:1) + 7 NAD+ => 8 Acetyl-CoA + AMP + 6 FADH2 + 7 H+ + 7 NADH + Diphosphate  (cytosol)

16. Long-Chain-Fatty-Acid Coenzyme A Ligase
   ATP + CoA + Dodecanoate (n-C12:0) => AMP + Dodecanoyl-CoA (n-C12:0CoA) + Diphosphate  (cytosol)
   Genes: k141_1643_67 or k141_1643_72 or k141_277_24 or k141_598_184 or k141_860_40

17. PLCD
   H2O + Phosphatidyl 1D myo inositol => 1,2-Diacyl-sn-glycerol (dihexadecanoyl, n-C16:0) + H+ + 1D-myo-Inositol 1-phosphate  (cytosol)

18. Fatty acid CoA thioesterase  pentanoate
   H2O + Pentanoyl-CoA => CoA + H+ + Pentanoate  (cytosol)
   Genes: k141_1527_83

19. Fatty acid  CoA ligase  pentanoate
   ATP + CoA + Pentanoate => AMP + Diphosphate + Pentanoyl-CoA  (cytosol)

20. Fatty acid CoA thioesterase  heptanoate
   H2O + Heptanoyl-COA => CoA + H+ + Heptanoate  (cytosol)
   Genes: k141_1527_83

21. Acyl-CoA synthetase (7:0)
   ATP + CoA + Heptanoate => AMP + Heptanoyl-COA + Diphosphate  (cytosol)
   Genes: k141_1643_72 or k141_598_184

Genes: k141_1527_83, k141_1643_67, k141_1643_72, k141_277_24, k141_598_106, k141_598_184, k141_860_40, k141_183_8, k141_1115_1, k141_183_6, k141_183_7

Subsystem: Fatty Acid Metabolism